C_scindens_ATCC35704 (cumbof/muODE): sedoheptulose bisphosphate bypass
Organism: an organism or community that the file does not name
5 reactions and 6 genes.

1. D-fructose-1,6-bisphosphate D-glyceraldehyde-3-phosphate-lyase (glycerone-phosphate-forming), EC 4.1.2.13
   D-fructose-1,6-bisphosphate <=> Glycerone-phosphate + Glyceraldehyde3-phosphate  (cytosol)
   Genes: CP036170_1_620 or CP036170_1_625 or CP036170_1_627 or CP036170_1_646

2. Sedoheptulose 1,7-bisphosphate D-glyceraldehyde-3-phosphate-lyase, EC 4.1.2.13
   Sedoheptulose 1,7-bisphosphate <=> Glycerone-phosphate + D-Erythrose4-phosphate  (cytosol)
   Genes: CP036170_1_620 or CP036170_1_625 or CP036170_1_627 or CP036170_1_646

3. D-Fructose 1-phosphate D-glyceraldehyde-3-phosphate-lyase, EC 4.1.2.13
   D-fructose-1-phosphate <=> Glycerone-phosphate + D-Glyceraldehyde  (cytosol)
   Genes: CP036170_1_620 or CP036170_1_625 or CP036170_1_627 or CP036170_1_646

4. beta-D-fructose-1,6-bisphosphate D-glyceraldehyde-3-phosphate-lyase (glycerone-phosphate-forming), EC 4.1.2.13
   1,6-di-O-phosphonato-beta-D-fructofuranose <=> Glycerone-phosphate + Glyceraldehyde3-phosphate  (cytosol)
   Genes: CP036170_1_620 or CP036170_1_625 or CP036170_1_627 or CP036170_1_646

5. ATP:Sedoheptulose 7-phosphate 1-phosphotransferase, EC 2.7.1.11
   ATP + Sedoheptulose7-phosphate => H+ + ADP + Sedoheptulose 1,7-bisphosphate  (cytosol)
   Genes: CP036170_1_1265 or CP036170_1_1400

Genes: CP036170_1_620, CP036170_1_625, CP036170_1_627, CP036170_1_646, CP036170_1_1265, CP036170_1_1400